Morganella_morganii_subsp_morganii_KT (TobyL98/RP2_gutFBA): Nitrogen metabolism
Organism: Morganella morganii
4 reactions and 5 genes.

1. nitric oxide dioxygenase, EC 1.14.12.17
   NADH + 2 O2 + 2 Nitric oxide → H+ + NAD+ + 2 Nitrate  (cytosol)
   Genes: g.24411.CDS.1669

2. Nitrate reductase (Ubiquinol-8)
   2 H+ [cytosol] + Ubiquinol-8 [cytosol] + Nitrate [cytosol] → H2O [cytosol] + 2 H+ [extracellular space] + Ubiquinone-8 [cytosol] + Nitrite [cytosol]
   Genes: 1124991.3.peg.202 and 1124991.3.peg.203 and 1124991.3.peg.204 and 1124991.3.peg.205

3. Nitrate reductase (Menaquinol-8)
   2 H+ [cytosol] + Menaquinol 8 [cytosol] + Nitrate [cytosol] → H2O [cytosol] + 2 H+ [extracellular space] + Menaquinone 8 [cytosol] + Nitrite [cytosol]
   Genes: 1124991.3.peg.202 and 1124991.3.peg.203 and 1124991.3.peg.204 and 1124991.3.peg.205

4. nitric oxide dioxygenase, EC 1.14.12.17
   NADPH + 2 O2 + 2 Nitric oxide → H+ + NADP+ + 2 Nitrate  (cytosol)
   Genes: g.24411.CDS.1669

Genes: 1124991.3.peg.202, 1124991.3.peg.203, 1124991.3.peg.204, 1124991.3.peg.205, g.24411.CDS.1669